Model Exported from COBRA Toolbox (hongzhonglu/yeast_GEM_multi_omics_analysis): Glycosylphosphatidylinositol (gpi)-anchor biosynthesis
Organism: Saccharomyces cerevisiae S288C
3 reactions and 4 genes.

reaction | equation | compartment | EC | gene rule | PMID
GPI-anchor assembly, step 7 | 6-O-{2-O-[(2-aminoethyl)phosphoryl]-alpha-D-mannosyl-(1->4)-alpha-D-glucosaminyl}-O-acyl-1-phosphatidyl-1D-myo-inositol + dolichyl D-mannosyl phosphate <=> 6-O-{alpha-D-mannosyl-(1->6)-2-O-[(2-aminoethyl)phosphoryl]-alpha-D-mannosyl-(1->4)-alpha-D-glucosaminyl}-O-acyl-1-phosphatidyl-1D-myo-inositol + dolichyl phosphate | cytoplasm | - | GPI18 [YBR004C] | -
GPI mannosyltransferase 4 (EC 2.4.1.-) (GPI mannosyltransferase IV) (GPI-MT-IV) | dolichyl D-mannosyl phosphate + G00149 <=> dolichyl phosphate + H+ + G00140 | cytoplasm | - | SMP3 [YOR149C] | -
GPI-anchor assembly, step 9 | 6-O-{alpha-D-mannosyl-(1->2)-alpha-D-mannosyl-(1->6)-2-O-[(2-aminoethyl)phosphoryl]-alpha-D-mannosyl-(1->4)-alpha-D-glucosaminyl}-O-acyl-1-phosphatidyl-1D-myo-inositol + phosphatidylethanolamine backbone <=> 6-[6-(2-aminoethylphosphoryl)-alpha-mannosyl-(1->6)-2-(2-aminoethylphosphoryl)-alpha-mannosyl-(1->6)-alpha-2-(2-aminoethylphosphoryl)mannosyl-(1->4)-alpha-glucosaminyl]-O-acyl-1-phosphatidyl-1D-myo-inositol + diglyceride backbone | cytoplasm | - | GPI11 [YDR302W] or GPI13 [YLL031C] | -